Staphylococcus_aureus_subsp._aureus_JH1_SEED_model (yw595/SEED): Thiamin biosynthesis
Organism: Staphylococcus aureus subsp. aureus JH1
6 reactions and 6 genes.

1. Thiamin hydrolase (rxn01537), EC 3.5.99.2
   H2O + Thiamin ⇌ H+ + Toxopyrimidine + 4-Methyl-5--2-hydroxyethyl-thiazole  (cytosol)
   Genes: peg.305

2. ATP:4-amino-5-hydroxymethyl-2-methylpyrimidine 5-phosphotransferase (rxn02484), EC 2.7.1.49
   ATP + Toxopyrimidine ⇌ ADP + 4-Amino-5-phosphomethyl-2-methylpyrimidine  (cytosol)
   Genes: (peg.304) or (peg.2428)

3. ATP:4-amino-2-methyl-5-phosphomethylpyrimidine phosphotransferase (rxn03108), EC 2.7.4.7
   ATP + 4-Amino-5-phosphomethyl-2-methylpyrimidine ⇌ ADP + 4-Amino-2-methyl-5-diphosphomethylpyrimidine  (cytosol)
   Genes: (peg.304) or (peg.2428)

4. 2-Methyl-4-amino-5-hydroxymethylpyrimidine-diphosphate:4-methyl-5- (rxn02305), EC 2.5.1.3
   H+ + 4-Methyl-5--2-phosphoethyl-thiazole + 4-Amino-2-methyl-5-diphosphomethylpyrimidine ⇌ PPi + Thiamine phosphate  (cytosol)
   Genes: peg.302

5. ATP:4-methyl-5-(2-hydroxyethyl)-thiazole 2-phosphotransferase (rxn03075), EC 2.7.1.50
   ATP + 4-Methyl-5--2-hydroxyethyl-thiazole ⇌ ADP + 4-Methyl-5--2-phosphoethyl-thiazole  (cytosol)
   Genes: peg.303

6. ATP:thiamin pyrophosphotransferase (rxn00440), EC 2.7.6.2
   ATP + Thiamin ⇌ AMP + TPP  (cytosol)
   Genes: peg.2195

Genes: peg.304, peg.2428, peg.305, peg.2195, peg.302, peg.303